One subsystem of Lactobacillus delbrueckii subsp. bulgaricus ATCC BAA-365 (opencobra/cobratoolbox), a genome-scale metabolic model of Lactobacillus delbrueckii subsp. bulgaricus: 4 reactions and 5 genes.

1. GTP diphosphokinase, EC 2.7.6.5
   ATP + GTP → AMP + Guanosine 3-diphosphate 5-triphosphate + H+  (cytosol)
   Genes: 321956.5.peg.462 or 321956.5.peg.711 or 321956.5.peg.720

2. 5-Nucleotidase (dTMP), EC 3.1.3.35, 3.1.3.5, 3.1.3.89
   H2O + NMN → phosphate + N-Ribosylnicotinamide  (cytosol)
   Genes: 321956.5.peg.1102

3. Riboflavin Kinase, EC 2.7.1.26
   ATP + Riboflavin → ADP + FMN + H+  (cytosol)
   Genes: 321956.5.peg.1063

4. FMN Adenylyltransferase, EC 2.7.7.2
   ATP + FMN + H+ → FAD + Diphosphate  (cytosol)
   Genes: 321956.5.peg.1063

Genes: 321956.5.peg.1063, 321956.5.peg.462, 321956.5.peg.711, 321956.5.peg.720, 321956.5.peg.1102

Subsystem: Vitamin B2 metabolism